Murein Recycling in an organism or community that the file does not name
Subsystem of SRR9205694.asm1 (Gibbons-Lab/2021_microbiome_course_data), a genome-scale metabolic model of an organism or community that the file does not name. It holds 17 reactions and 9 genes.
The model file names no subsystems; reactions are grouped by the subsystem or pathway that their identifiers have in BiGG, VMH, KEGG or MetaCyc, so a group may be only a fragment of its pathway.

reaction | equation | compartment | EC | gene rule | PMID
LALGP: L-alanyl-gamma-L-glutamate peptidase | L-alanine-L-glutamate + H2O -> L-Alanine + L-Glutamate | cytosol | 3.4.13.18 | k141_49_44 | -
MDDEP2pp: Murein D,D-endopeptidase (murein3px4p) (periplasm) | H2O + Two disacharide linked murein units, tripeptide crosslinked tetrapeptide (A2pm->D-ala) (middle of chain) -> Two linked disacharide tetrapeptide and tripeptide murein units (uncrosslinked, middle of chain) | periplasm | - | k141_50_63 | -
MLTGY2pp: Murein lytic transglycosylase (murein4p3p) (periplasm) | Two linked disacharide tetrapeptide and tripeptide murein units (uncrosslinked, middle of chain) -> N-Acetyl-D-glucosamine(anhydrous)N-Acetylmuramyl-tripeptide + N-Acetyl-D-glucosamine(anhydrous)N-Acetylmuramyl-tetrapeptide | periplasm | - | k141_35_84 | -
AGM3PApp: N-Acetyl-D-glucosamine(anhydrous)N-Acetylmuramyl-tripeptide amidase (periplasm) | N-Acetyl-D-glucosamine(anhydrous)N-Acetylmuramyl-tripeptide + H2O -> L-alanine-D-glutamate-meso-2,6-diaminoheptanedioate + N-Acetyl-D-glucosamine(anhydrous)N-Acetylmuramic acid | periplasm | - | k141_3_38 | -
AGM4PApp: N-Acetyl-D-glucosamine(anhydrous)N-Acetylmuramyl-tetrapeptide amidase (periplasm) | N-Acetyl-D-glucosamine(anhydrous)N-Acetylmuramyl-tetrapeptide + H2O -> L-alanine-D-glutamate-meso-2,6-diaminoheptanedioate-D-alanine + N-Acetyl-D-glucosamine(anhydrous)N-Acetylmuramic acid | periplasm | - | k141_3_38 | -
4PEPTabcpp: Tetrapeptide (LalaDgluMdapDala) transport via ABC system (periplasm) | L-alanine-D-glutamate-meso-2,6-diaminoheptanedioate-D-alanine [periplasm] + ATP [cytosol] + H2O [cytosol] -> L-alanine-D-glutamate-meso-2,6-diaminoheptanedioate-D-alanine [cytosol] + ADP [cytosol] + H+ [cytosol] + Phosphate [cytosol] | several | - | - | -
4PCP: Tetrapeptide L,D-carboxypeptidase | L-alanine-D-glutamate-meso-2,6-diaminoheptanedioate-D-alanine + H2O -> L-alanine-D-glutamate-meso-2,6-diaminoheptanedioate + D-Alanine | cytosol | - | k141_53_112 | -
UM3PL: UDP-N-acetylmuramate:L-alanyl-gamma-D-glutamyl-meso-diaminopimelate ligase | L-alanine-D-glutamate-meso-2,6-diaminoheptanedioate + ATP + UDP-N-acetylmuramate -> ADP + H+ + Phosphate + UDP-N-acetylmuramoyl-L-alanyl-D-gamma-glutamyl-meso-2,6-diaminopimelate | cytosol | - | k141_26_42 | -
UM4PL: UDP-N-acetylmuramate:L-alanyl-gamma-D-glutamyl-meso-diaminopimelate-D-alanine ligase | L-alanine-D-glutamate-meso-2,6-diaminoheptanedioate-D-alanine + ATP + UDP-N-acetylmuramate -> ADP + H+ + Phosphate + UDP-N-acetylmuramoyl-L-alanyl-D-gamma-glutamyl-meso-2,6-diaminopimelate-D-alanine | cytosol | - | k141_26_42 | -
UM4PCP: UDP-N-acetylmuramoyl-L-alanyl-D-gamma-glutamyl-meso-2,6-diaminopimelate-D-alanine L,D-carboxypeptidase | H2O + UDP-N-acetylmuramoyl-L-alanyl-D-gamma-glutamyl-meso-2,6-diaminopimelate-D-alanine -> D-Alanine + UDP-N-acetylmuramoyl-L-alanyl-D-gamma-glutamyl-meso-2,6-diaminopimelate | cytosol | - | k141_53_112 | -
MDDEP3pp: Murein D,D-endopeptidase (murein5px4p) (periplasm) | H2O + Two disacharide linked murein units, pentapeptide crosslinked tetrapeptide (A2pm->D-ala) (middle of chain) -> Two linked disacharide pentapeptide and tetrapeptide murein units (uncrosslinked, middle of chain) | periplasm | - | k141_50_63 | -
MDDEP4pp: Murein D,D-endopeptidase (murein4px4px4p) (periplasm) | H2O + Three disacharide linked murein units (tetrapeptide crosslinked tetrapeptide (A2pm->D-ala) & tetrapeptide corsslinked tetrapeptide (A2pm->D-ala)) (middle of chain) -> Three disacharide linked murein units (tetrapeptide crosslinked tetrapeptide (A2pm->D-ala), one uncrosslinked tetrapaptide) (middle of chain) | periplasm | - | k141_50_63 | -
MLTGY4pp: Murein lytic transglycosylase (murein4px4p4p) (periplasm) | Three disacharide linked murein units (tetrapeptide crosslinked tetrapeptide (A2pm->D-ala), one uncrosslinked tetrapaptide) (middle of chain) -> N-Acetyl-D-glucosamine(anhydrous)N-Acetylmuramyl-tetrapeptide + Two disacharide linked murein units, tetrapeptide corsslinked tetrapeptide (A2pm->D-ala) (middle of chain) | periplasm | - | k141_35_84 | -
MDDEP1pp: Murein D,D-endopeptidase (murein4px4p) (periplasm) | H2O + Two disacharide linked murein units, tetrapeptide corsslinked tetrapeptide (A2pm->D-ala) (middle of chain) -> Two linked disacharide tetrapeptide murein units (uncrosslinked, middle of chain) | periplasm | - | k141_50_63 | -
MLTGY1pp: Murein lytic transglycosylase (murein4p4p) (periplasm) | Two linked disacharide tetrapeptide murein units (uncrosslinked, middle of chain) -> 2 N-Acetyl-D-glucosamine(anhydrous)N-Acetylmuramyl-tetrapeptide | periplasm | - | k141_35_84 | -
MLDEP1pp: Murein L,D-endopeptidase (murein3px3p) (periplasm) | H2O + Two disacharide linked murein units, tripeptide crosslinked tripeptide (A2pm->A2pm) (middle of chain) -> Two linked disacharide tripeptide murein units (uncrosslinked, middle of chain) | periplasm | - | k141_33_91 or k141_44_166 or k141_54_54 | -
MLTGY3pp: Murein lytic transglycosylase (murein3p3p) (periplasm) | Two linked disacharide tripeptide murein units (uncrosslinked, middle of chain) -> 2 N-Acetyl-D-glucosamine(anhydrous)N-Acetylmuramyl-tripeptide | periplasm | - | k141_35_84 | -

Genes: k141_53_112, k141_3_38, k141_49_44, k141_50_63, k141_33_91, k141_44_166, k141_54_54, k141_35_84, k141_26_42